# Cardiolipin Biosynthesis CL(20:5(5Z,8Z,11Z,14Z,17Z)/20:4(5Z,8Z,11Z,14Z)/18:1(9Z)/16:0) (SMP0336524)

Organism: Mus musculus
Category: Metabolite Pathway / Metabolic

## Summary
Cardiolipin (CL) is an important component of the inner mitochondrial membrane where it constitutes about 20% of the total lipid composition. It is essential for the optimal function of numerous enzymes that are involved in mitochondrial energy metabolism (Wikipedia). Cardiolipin biosynthesis occurs mainly in the mitochondria, but there also exists an alternative synthesis route for CDP-diacylglycerol that takes place in the endoplasmic reticulum. This second route may supplement this pathway. All membrane-localized enzymes are coloured dark green in the image. First, dihydroxyacetone phosphate (or glycerone phosphate) from glycolysis is used by the cytosolic enzyme glycerol-3-phosphate dehydrogenase [NAD(+)] to synthesize sn-glycerol 3-phosphate. Second, the mitochondrial outer membrane enzyme glycerol-3-phosphate acyltransferase esterifies an acyl-group to the sn-1 position of sn-glycerol 3-phosphate to form 1-acyl-sn-glycerol 3-phosphate (lysophosphatidic acid or LPA). Third, the enzyme 1-acyl-sn-glycerol-3-phosphate acyltransferase converts LPA into phosphatidic acid (PA or 1,2-diacyl-sn-glycerol 3-phosphate) by esterifying an acyl-group to the sn-2 position of the glycerol backbone. PA is then transferred to the inner mitochondrial membrane to continue cardiolipin synthesis. Fourth, magnesium-dependent phosphatidate cytidylyltransferase catalyzes the conversion of PA into CDP-diacylglycerol. Fifth, CDP-diacylglycerol--glycerol-3-phosphate 3-phosphatidyltransferase synthesizes phosphatidylglycerophosphate (PGP). Sixth, phosphatidylglycerophosphatase and protein-tyrosine phosphatase dephosphorylates PGP to form phosphatidylglycerol (PG). Last, cardiolipin synthase catalyzes the synthesis of cardiolipin by transferring a phosphatidyl group from a second CDP-diacylglycerol to PG. It requires a divalent metal cation cofactor.

## References
PMID 3027100, PMID 3755721, PMID 3015943, PMID 1721057, PMID 16682971, PMID 16141072